1249615.4 (emmamglass/PATHGENN): Selenocompound metabolism
Organism: Mycobacterium tuberculosis K
7 reactions and 19 genes.
The model file names no subsystems; reactions are grouped by the subsystem or pathway that their identifiers have in BiGG, VMH, KEGG or MetaCyc, so a group may be only a fragment of its pathway.
Gene identifiers with a prefix, such as mrm:A7982_04648, appear to be sequence matches in KEGG and can belong to other species.

- Selenate + ATP <-> PPi + Adenylylselenate in the cytosol. ATP:selenate adenylyltransferase (EC 2.7.7.4), encoded by mrm:A7982_04648 or ate:Athe_1194 or rpc:RPC_4017 or bra:BRADO1063 or mtu:Rv1286 or alus:STSP2_00020 or mtur:CFBS_1366 or mno:Mnod_1799 or rpe:RPE_1761 or nmv:NITMOv2_0338.
- 3 NADPH + 4 H+ + Selenite <-> 3 H2O + 3 NADP + Selenide in the cytosol. Hydrogen selenide:NADP+ oxidoreductase (EC 1.8.1.-, 1.8.1.9), encoded by mkn:MKAN_27160 or myl:C3E77_05800 or mtu:Rv1471.
- H2O + ATP + Selenide <-> Selenophosphate + Phosphate + AMP + H+ in the cytosol. Selenide,Water Dikinase (EC 2.7.9.3), encoded by spot:G6548_02460.
- Methylselenic acid + 2 NADPH + 3 H+ <-> Methaneselenol + 2 H2O + 2 NADP in the cytosol. methaneselenol:NADP+ oxidoreductase (EC 1.8.1.9), encoded by mkn:MKAN_27160 or myl:C3E77_05800 or mtu:Rv1471.
- O-Phosphorylhomoserine + Selenocysteine <-> Phosphate + Selenocystathionine in the cytosol. O-phosphorylhomoserine phosphate-lyase (adding selenocysteine) (EC 2.5.1.48), encoded by mtu:Rv1079.
- Selenocystathionine + H2O <-> Selenohomocysteine + NH3 + Pyruvate in the cytosol. Selenocystathionine L-homocysteine-lyase (deaminating) (EC 4.4.1.8), encoded by mtc:MT2351 or mtu:Rv0075.
- 5-Methyltetrahydropteroyltri-L-glutamate + Selenohomocysteine <-> Tetrahydropteroyltri-L-glutamate + Selenomethionine in the cytosol. 5-methyltetrahydropteroyltri-L-glutamate:L-selenohomocysteine Se-methyltransferase (EC 2.1.1.13, 2.1.1.14), encoded by mtu:Rv2124c or mtu:Rv1133c.